# Fructose and mannose metabolism - Agrobacterium tumefaciens S33
KEGG pathway ata00051
Organism: Agrobacterium tumefaciens S33 (Prokaryotes > Bacteria > Alphaproteobacteria > Agrobacterium)
The steps and any description are KEGG's general ones. This genome's genes are matched to them by orthology.
Class: Metabolism > Carbohydrate metabolism

GDP-Man biosynthesis, Fru-6P => GDP-Man (module M01000, complete in this genome)
(1) D-Fructose 6-phosphate <=> D-Mannose 6-phosphate. D-Mannose 6-phosphate <=> D-Fructose 6-phosphate (R00772, EC 5.3.1.8). Catalysed by mannose-1-phosphate guanylyltransferase / mannose-6-phosphate isomerase: AWN88_03690.
(2) D-Mannose 6-phosphate <=> D-Mannose 1-phosphate (R01818, EC 5.4.2.8). Catalysed by phosphomannomutase: AWN88_16765.
(3) D-Mannose 1-phosphate => GDP-mannose. GTP + D-Mannose 1-phosphate <=> Diphosphate + GDP-mannose (R00885, EC 2.7.7.13). Catalysed by mannose-1-phosphate guanylyltransferase / mannose-6-phosphate isomerase: AWN88_03690.

Further reactions
  D-Fructose => D-Fructose 6-phosphate. ATP + D-Fructose <=> ADP + D-Fructose 6-phosphate (R00760, EC 2.7.1.4). Catalysed by fructokinase: AWN88_21545.
  D-Fructose 6-phosphate <=> D-Fructose 1,6-bisphosphate. Diphosphate + D-Fructose 6-phosphate <=> Orthophosphate + D-Fructose 1,6-bisphosphate (R00764, EC 2.7.1.90). Catalysed by diphosphate-dependent phosphofructokinase: AWN88_15550.
  D-Fructose 1,6-bisphosphate <=> D-Glyceraldehyde 3-phosphate. D-Fructose 1,6-bisphosphate <=> Glycerone phosphate + D-Glyceraldehyde 3-phosphate (R01068, EC 4.1.2.13). Catalysed by fructose-bisphosphate aldolase, class I: AWN88_08045.
  D-Glyceraldehyde 3-phosphate <=> Glycerone phosphate (R01015, EC 5.3.1.1). Catalysed by triosephosphate isomerase (TIM): AWN88_13115.
  D-Fructose 1-phosphate <=> Glycerone phosphate + D-Glyceraldehyde (R02568, EC 4.1.2.13). Catalysed by fructose-bisphosphate aldolase, class I: AWN88_08045.
  D-Mannose => D-Mannose 6-phosphate. Protein N(pi)-phospho-L-histidine + D-Mannose <=> Protein histidine + D-Mannose 6-phosphate (R02630, EC 2.7.1.191). Catalysed by mannose PTS system EIIA component: AWN88_19180.
  L-Rhamnose <=> L-Rhamnulose (R02437, EC 5.3.1.14). Catalysed by L-rhamnose isomerase / sugar isomerase: AWN88_08965.
  alpha-D-Glucose <=> D-Fructose (R00878, EC 5.3.1.5). Catalysed by xylose isomerase: AWN88_10080.
  L-Fucose => L-Fucono-1,5-lactone. L-Fucose + NAD+ <=> L-Fucono-1,5-lactone + NADH + H+ (R08926, EC 1.1.1.122). Catalysed by D-threo-aldose 1-dehydrogenase: AWN88_18940.
  L-Fucono-1,5-lactone => L-Fuconate. L-Fucono-1,5-lactone + H2O <=> L-Fuconate (R10689, EC 3.1.1.120). Catalysed by L-fucono-1,5-lactonase: AWN88_18935.
  L-Fuconate => 2-Dehydro-3-deoxy-L-fuconate. L-Fuconate <=> 2-Dehydro-3-deoxy-L-fuconate + H2O (R03688, EC 4.2.1.68). Catalysed by L-fuconate dehydratase: AWN88_18915.
  2-Dehydro-3-deoxy-L-fuconate => 2,4-Diketo-3-deoxy-L-fuconate. 2-Dehydro-3-deoxy-L-fuconate + NAD+ <=> 2,4-Diketo-3-deoxy-L-fuconate + NADH + H+ (R10690, EC 1.1.1.434). Catalysed by 2-dehydro-3-deoxy-L-fuconate 4-dehydrogenase: AWN88_10000.
  Mannitol <=> D-Fructose. Mannitol + NAD+ <=> D-Fructose + NADH + H+ (R00868, EC 1.1.1.67). Catalysed by mannitol 2-dehydrogenase: AWN88_09945.
  D-Mannitol 1-phosphate <=> Mannitol. D-Mannitol 1-phosphate + H2O <=> Mannitol + Orthophosphate (R02167, EC 3.1.3.22). Catalysed by mannitol-1-/sugar-/sorbitol-6-phosphatase: AWN88_03140.

Modules complete in this genome
  GDP-Man biosynthesis, Fru-6P => GDP-Man (M01000)
